One subsystem of KBase model GCF_000012685.1, a genome-scale metabolic model of Myxococcus xanthus DK 1622: 8 reactions and 25 genes.
The model file names no subsystems; reactions are grouped by the subsystem or pathway that their identifiers have in BiGG, VMH, KEGG or MetaCyc, so a group may be only a fragment of its pathway.

reaction | equation | compartment | EC | gene rule | PMID
Cadmium-translocating P-type ATPase | H2O [cytosol] + ATP [cytosol] + Cd2+ [cytosol] => ADP [cytosol] + Phosphate [cytosol] + H+ [cytosol] + Cd2+ [extracellular space] | several | 3.6.3.3, 3.6.3.46, 3.A.3.-.- | MXAN_RS30435 and MXAN_RS16575 and MXAN_RS29030 and MXAN_RS16545 and MXAN_RS04705 and MXAN_RS26335 and MXAN_RS20730 and MXAN_RS16580 and MXAN_RS16585 and MXAN_RS28090 | -
phosphate-transporting ATPase | H2O [cytosol] + ATP [cytosol] + Phosphate [extracellular space] <=> ADP [cytosol] + 2 Phosphate [cytosol] + H+ [cytosol] | several | 3.6.3.27, 3.A.1.7.-, 7.3.2.1 | pstC and pstA and MXAN_RS23270 and pstB | -
zinc transport via ABC system | H2O [cytosol] + ATP [cytosol] + Zn2+ [extracellular space] => ADP [cytosol] + Phosphate [cytosol] + Zn2+ [cytosol] + H+ [cytosol] | several | 3.A.1.15.-, 7.2.2.s | MXAN_RS14290 and MXAN_RS35580 and MXAN_RS14275 and MXAN_RS03055 | -
K(+)-importing ATPase | H2O [cytosol] + ATP [cytosol] + K+ [extracellular space] => ADP [cytosol] + Phosphate [cytosol] + H+ [cytosol] + K+ [cytosol] | several | 3.6.3.10, 3.6.3.12, 7.2.2.d | kdpB or kdpA or kdpC | -
sulfate-transporting ATPase | H2O [cytosol] + ATP [cytosol] + Sulfate [extracellular space] => ADP [cytosol] + Phosphate [cytosol] + Sulfate [cytosol] + H+ [cytosol] | several | 3.6.3.25 | MXAN_RS28150 or (MXAN_RS23420 and cysW and cysT) | -
ATP phosphohydrolase (ferric-ion-transporting) | H2O [cytosol] + ATP [cytosol] + fe3 [extracellular space] => ADP [cytosol] + Phosphate [cytosol] + H+ [cytosol] + fe3 [cytosol] | several | 3.6.3.30, 7.2.2.e | - | -
Mercury (Hg+2) ABC transporter | H2O [cytosol] + ATP [cytosol] + Hg2+ [cytosol] => ADP [cytosol] + Phosphate [cytosol] + H+ [cytosol] + Hg2+ [extracellular space] | several | - | MXAN_RS30435 and MXAN_RS16575 and MXAN_RS28090 and MXAN_RS29030 and MXAN_RS16545 and MXAN_RS26335 and MXAN_RS04705 and MXAN_RS20730 and MXAN_RS16580 and MXAN_RS16585 | -
thiosulfate transport via ABC system | H2O [cytosol] + ATP [cytosol] + H2S2O3 [extracellular space] => ADP [cytosol] + Phosphate [cytosol] + H+ [cytosol] + H2S2O3 [cytosol] | several | 3.6.3.25, 7.3.2.d | MXAN_RS23420 | -

Subsystem: Inorganic Ion Transport and Metabolism